Isolated in Homo sapiens
Subsystem of blankName (saracardoso/Metabolic_Models), a genome-scale metabolic model of Homo sapiens. It holds 21 reactions and 474 genes.

1. MAR08643, EC 3.1.1.1, 3.1.1.84, 3.1.1.56
   cocaine + H2O -> benzoate + ecgonine-methyl ester + H+  (cytosol)
   Genes: CES5A or CES3 or CES2 or CES1 Closed in the default model.

2. MAR08645, EC 3.1.1.84
   cocaine + H2O -> benzoate + ecgonine-methyl ester + H+  (endoplasmic reticulum)
   Genes: CES2

3. MAR09465, EC 3.2.1.10
   H2O + isomaltose -> 2 glucose  (extracellular)
   Genes: SI
   Evidence: PMID 17194452 Closed in the default model.

4. MAR09474, EC 2.1.1.6
   hippurate + SAM -> H+ + O-methylhippurate + SAH  (cytosol)
   Genes: COMT or LRRC51 or TOMT
   Evidence: PMID 4436409

5. MAR09483, EC 3.4.21.59
   2 H2O + kinetensin -> kinetensin 1-3 + kinetensin 4-8 + leucine  (extracellular)
   Genes: TPSD1 or TPSAB1 or TPSB2
   Evidence: PMID 1800960

6. MAR09801, EC 2.7.1.81
   GTP + L-hydroxylysine <-> GDP + 5-Phosphonooxy-L-lysine  (cytosol)
   Genes: HYKK

7. MAR09807, EC 4.2.3.134
   H2O + 5-Phosphonooxy-L-lysine -> 2-aminoadipate 6-semialdehyde + H+ + NH3 + Pi  (cytosol)
   Genes: PHYKPL

8. MAR09556, EC 3.2.1.23
   H2O + lactose-6-phosphate -> lactose + Pi  (extracellular)
   Genes: LCT and GLB1L and GLB1 and TMPPE
   Evidence: PMID 3109378

9. MAR09561
   H2O + retinyl palmitate -> H+ + palmitate + retinol  (extracellular)
   Genes: CLPS
   Evidence: PMID 10769148, 8017323

10. MAR09571, EC 2.3.2.2
   gamma-glutamyl-beta-cyanoalanine + H2O -> glutamate + H+ + L-3-cyanoalanine  (extracellular)
   Genes: GGT5 or GGT1 or GGTLC2 or GGT7 or GGT2P or GGT6 or GGTLC3
   Evidence: PMID 1968061 Closed in the default model.

11. MAR09572, EC 2.3.2.2
   glutamate + 2 H+ + L-3-cyanoalanine -> CO2 + gamma-glutamyl-3-aminopropiononitrile + H2O  (extracellular)
   Genes: GGT5 or GGT1 or GGTLC2 or GGT7 or GGT2P or GGT6 or GGTLC3
   Evidence: PMID 1968061 Closed in the default model.

12. Formation of Alanylalanine, EC 6.3.2.4
   ATP + 2 D-alanine -> ADP + H+ + Pi + D-alanyl-D-alanine  (cytosol)

13. Hydrolysis of Alanylalanine
   H2O + D-alanyl-D-alanine <-> 2 alanine  (cytosol)
   Genes: CNDP2 or CNDP1
   Evidence: PMID 6993048, 4652039, 4919261, 20178671, 12473676

14. MAR09488, EC 2.7.11.19
   2 [phosphorylase B] + 4 ATP -> [phosphorylase A] + 4 ADP  (cytosol)
   Genes: (PHKA1 and PHKB and PHKG1) or PHKA2 or CALM2 or PHKG2 or CALM3 or CALM1

15. MAR09489, EC 3.1.3.17
   [phosphorylase A] + 4 H2O -> 2 [phosphorylase B] + 4 H+ + 4 Pi  (cytosol)

16. MAR09493, EC 2.7.11.18
   MAM00190c + ATP -> [myosin light chain]-phosphate + ADP  (cytosol)
   Genes: MYLK or MYLK2 or OBSL1 or MYLK3 or MYLK4 Closed in the default model.

17. MAR09494, EC 3.1.3.53
   [myosin light chain]-phosphate + H2O -> MAM00190c + H+ + Pi  (cytosol) Closed in the default model.

18. MAR09516, EC 3.1.3.43
   [pyruvate dehydrogenase (acetyl transferring)]-phosphate + H2O -> [pyruvate dehydrogenase (acetyl transferring)] + Pi  (cytosol)
   Genes: PDP1 or PDP2

19. MAR09517, EC 2.7.11.2
   [pyruvate dehydrogenase (acetyl transferring)] + ATP -> [pyruvate dehydrogenase (acetyl transferring)]-phosphate + ADP + H+  (cytosol)
   Genes: PDK4 or PDK2 or PDK3 or PDK1

20. MAR09577, EC 2.7.11.1, 2.7.11.8, 2.7.11.9, 2.7.11.10, 2.7.11.11, 2.7.11.12, 2.7.11.13, 2.7.11.17, 2.7.11.21, 2.7.11.22, 2.7.11.24, 2.7.11.25, 2.7.11.30, 2.7.12.1, 2.7.12.2
   [protein] + ATP -> ADP + phosphoprotein  (cytosol)
   Genes: (TGFBR1 and TGFBR2) or (IKBKB and CHUK) or (TRPM7 and TRPM6) or (CSNK2A2 and CSNK2A1) or (CDK8 and CDK19) or (RAF1 and BRAF) or CAMKK1 or PRKAR2B or MAP3K14 or MAP3K9 or CDKL3 or MARK4 or CDKL5 or CAMK1G or CDK11A or DYRK4 or MAP4K3 or MAP4K5 or CLK1 or PRKCH or VRK2 or MAP2K3 or DAPK2 or TRIO or MAPK9 or EIF2AK2 or CDK14 or CAMK2B or RIOK2 or CDK17 or WNK1 or HIPK2 or PKN2 or MAP2K4 or SLK or PRKCQ or CDK13 or PRKCZ or ROCK1 or MAST4 or MAPK6 or TESK2 or CSNK2A2 or CAMK2A or MAP4K4 or RPS6KA2 or MYO3B or PRKACA or RPS6KA6 or SPEG or MARK2 or STK10 or MAP3K13 or NUAK1 or MARK3 or MAP2K7 or PAK3 or ARAF or MKNK1 or MOK or STK17B or ULK2 or MAP3K4 or MAST2 or EIF2AK1 or NLK or AURKA or MAPKAPK5 or IRAK3 or MAP3K20 or MAP3K1 or MYO3A or SRPK1 or CDC7 or MAST3 or MKNK2 or MAPK1 or CDKL1 or VRK1 or RPS6KA5 or SGK2 or STK4 or CSNK2A1 or PAK5 or RIOK3 or PIM2 or CDK16 or STK24 or MAPK3 or SGK3 or RIPK2 or STK3 or MAP4K1 or DMPK or VRK3 or AURKC or DYRK1B or AKT2 or PRKD2 or MAST1 or CDK6 or PRKAG2 or LIMK1 or TESK1 or MAPK8 or BMPR1A or MAP3K8 or RPS6KB1 or PRKAR1A or MAP2K6 or MAPK10 or HIPK3 or CAMKK2 or MAK or MAPK14 or STK38 or CILK1 or PRP4K or TTK or CERT1 or CLK4 or CSNK1A1 or PRKAR2A or NEK11 or MAPKAPK3 or ACVR2B or NEK4 or ACVR1 or STK16 or PASK or STK25 or PRKD3 or AAK1 or MARK1 or AKT3 or CDK18 or NEK2 or RPS6KA1 or STK11 or SGK1 or NEK6 or NEK9 or MASTL or ACVR2A or CIT or PKN1 or CDK2 or ACVR1C or RIOK1 or GTF2F1 or STK35 or WNK4 or PRKCG or MAP2K2 or DYRK2 or PKMYT1 or EIF2AK4 or RIPK3 or PRKCSH or STK33 or PAK4 or MAP3K10 or PNCK or LATS1 or PRKAB2 or PRKAA1 or DSTYK or DCLK1 or CSNK1G2 or CDK7 or IRAK2 or CAMK1 or ROCK2 or ERN2 or STK26 or TAOK3 or SRPK2 or MAP3K7 or AMHR2 or CDK4 or ACVR1B or NEK3 or RPS6KC1 or CDK9 or PIM1 or RIPK1 or NEK1 or MAP2K5 or PAK6 or CDK15 or PRKG2 or BMPR1B or BMP2K or CDKL2 or ACVRL1 or MAP3K12 or TSSK4 or ULK3 or PDPK1 or MINK1 or CSNK1D or MAPK4 or HUNK or AKT1 or PLK4 or MAP3K6 or PRKACB or DYRK3 or MAP3K21 or CDC42BPA or CAMK2D or PLK2 or MYLK4 or TLK2 or CASK or TAF1 or PSKH2 or CAMK2G or PAK1 or ATM or CHEK1 or TAOK2 or LATS2 or CSNK1G3 or NEK7 or UHMK1 or CAMK4 or STK32B or PRKCA or LRRK1 or TNIK or TTN or CDK20 or MAPK13 or BUB1B or SMG1 or DYRK1A or PINK1 or PSKH1 or KALRN or PKN3 or BRSK1 or TAOK1 or SIK3 or NEK8 or RPS6KA4 or PRKAA2 or TSSK3 or MAPKAPK2 or HIPK1 or STK36 or NUAK2 or PRKCI or SNRK or PRKCD or STK17A or CDK5 or FASTK or PRKACG or WNK2 or MELK or STK32C or ILK or WEE1 or MAPK7 or PRKCB or PLK1 or CDK12 or DAPK3 or ULK4 or MAP4K2 or PBK or MLKL or MAP2K1 or CSNK1G1 or STK32A or BUB1 or MAP3K2 or SIK2 or CDK1 or DCLK2 or PRKCE or CDC42BPG or EIF2AK3 or TP53RK or MOS or OXSR1 or MAP3K11 or PLK3 or BRSK2 or ATR or RPS6KB2 or CLK2 or ULK1 or RPS6KA3 or TSSK6 or ERN1 or GAK or AURKB or CLK3 or CSNK1A1L or PAK2 or MAP3K15 or MAPK15 or LMTK1 or LIMK2 or CAMK1D or RIPK4 or TBK1 or CHEK2 or PRKX or IRAK1 or PRKD1 or SRPK3 or CDK10 or MAPK11 or PRKG1 or BCR or MAPK12 or PRKAR1B or SBK1 or LRRK2 or STK31 or PIK3R4 or WNK3 or DAPK1 or NEK5 or MAP3K5 or IRAK4 or PIM3 or TLK1 or STK39 or CDC42BPB or MAP3K3 or BMPR2 or WHR1 or CSNK2B or CDKL4 or TSSK2 or STK38L or TSSK1B or CSNK1E or WEE2 or CDK11B or CDK3 or PRKDC or IKBKE Closed in the default model.

21. MAR09578, EC 3.1.3.16
   H2O + phosphoprotein -> [protein] + H+ + Pi  (cytosol)
   Genes: (PPP3CA and PPP3R1) or (PPP2R1A and PPP2CA) or (PPP2CB and PPP2R1A and PPP2R2A) or PPP5C or PHLPP2 or CTDP1 or PPP2R3A or PPP2R2C or DUSP13B or DUSP12 or PHLPP1 or SSH1 or PPEF1 or PPM1F or CDKN3 or PPM1A or PPP3CB or DUSP3 or PTPMT1 or DUSP16 or EPM2A or DUSP22 or PPM1G or PPP6C or PPP1R3C or DUSP1 or DUSP4 or PPP3CC or RPAP2 or STYXL1 or DUSP9 or PPP1R1B or ILKAP or DUSP26 or PPP1R1A or PPP2R1B or PPM1B or DUSP5 or DUSP6 or SSH2 or DUSP10 or DUSP11 or CTDSP1 or CTDSPL or DUSP15 or PPP4C or PPP1R3A or PPEF2 or PPP2R2B or DUSP2 or DUSP23 or SSU72 or DUSP19 or PPM1K or DUSP7 or PPM1M or UBLCP1 or DUSP18 or PPP2R3B or PPM1D or PPP1CA or SSH3 or PPM1E or CTDSP2 or PPP1R2 or DUSP8 or PPP1CC or PPP3R2 or DUSP28 or DUSP29 or DUSP21 or STYXL2 or PPP1CB or PGAM5 or DUSP14 Closed in the default model.